Folate metabolism in Bacillus atrophaeus BACI051 E
Subsystem of AGORA2 Bacillus atrophaeus BACI051 E, a genome-scale metabolic model of Bacillus atrophaeus BACI051 E, version 2.01. It holds 29 reactions and 38 genes.

1. 4-amino-4-deoxychorismate synthase, EC 2.6.1.85
   chorismate + L-glutamine → 4-amino-4-deoxychorismate + L-glutamate  (cytosol)
   Genes: 882455.3.4131_21.peg or 882455.3.4132_22.peg

2. 4-aminobenzoate synthase, EC 4.1.3.38
   4-amino-4-deoxychorismate → 4-Aminobenzoate + H+ + Pyruvate  (cytosol)
   Genes: 882455.3.4130.peg

3. dihydropteroate synthase, EC 2.5.1.15
   2-Amino-4-hydroxy-6-hydroxymethyl-7,8-dihydropteridine + 4-Aminobenzoate → Dihydropteroate + H2O  (cytosol)
   Genes: (BAC51E_RS19560 or WP_003328546.1) or WP_004429779.1

4. dihydrofolate synthase, EC 6.3.2.12
   ATP + Dihydropteroate + L-glutamate → ADP + 7,8-Dihydrofolate + H+ + phosphate  (cytosol)
   Genes: 882455.3.3337_11_19.peg

5. dihydrofolate reductase, EC 1.5.1.3
   7,8-Dihydrofolate + NADP+ ⇌ Folate + NADPH  (cytosol)
   Genes: BAC51E_RS18185 or WP_003325705.1

6. Dihydrofolate Reductase, EC 1.5.1.3
   7,8-Dihydrofolate + H+ + NADPH ⇌ NADP+ + 5,6,7,8-Tetrahydrofolate  (cytosol)
   Genes: 882455.3.3091_12.peg or 882455.3.3837_12.peg

7. 5-Formyltetrahydrofolate:L-glutamate N-formiminotransferase
   5-formyltetrahydrofolate(2-) + L-glutamate ⇌ H+ + N-Formyl-L-glutamate + 5,6,7,8-Tetrahydrofolate  (cytosol)
   Genes: WP_010788572.1 or BAC51E_RS07050

8. TetrahydrofolateL-glutamate gamma-ligase (ADP-forming), EC 6.3.2.17
   ATP + L-glutamate + 5,6,7,8-Tetrahydrofolate → ADP + H+ + phosphate + Tetrahydrofolyl-[Glu](2)  (cytosol)
   Genes: 882455.3.3337_11_19.peg

9. Glutamate formiminotransferase (EC 2.1.2.5) @ Glutamate formyltransferase
   5-Formiminotetrahydrofolate + L-glutamate ⇌ N-Formimidoyl-L-glutamate + H+ + 5,6,7,8-Tetrahydrofolate  (cytosol)
   Genes: BAC51E_RS07050 or WP_010788572.1

10. Glycine Cleavage System, EC 2.1.2.10
   Glycine + NAD+ + 5,6,7,8-Tetrahydrofolate → CO2 + 5,10-Methylenetetrahydrofolate + NADH + Ammonium  (cytosol)
   Genes: BAC51E_RS01355 or WP_003328465.1

11. methylenetetrahydrofolate reductase NADPH2, EC 1.5.1.20
   5-Methyltetrahydrofolate + NADP+ ⇌ 2 H+ + 5,10-Methylenetetrahydrofolate + NADPH  (cytosol)
   Genes: BAC51E_RS03550

12. Methylenetetrahydrofolate Dehydrogenase (NADP), EC 1.5.1.5
   5,10-Methylenetetrahydrofolate + NADP+ ⇌ 5,10-Methenyltetrahydrofolate + NADPH  (cytosol)
   Genes: BAC51E_RS12250 and BAC51E_RS12250

13. aminomethyltransferase
   5-formyltetrahydrofolate(2-) + H+ ⇌ H2O + 5,10-Methenyltetrahydrofolate  (cytosol)
   Genes: WP_003328465.1 or BAC51E_RS01355

14. Methenyltetrahydrofolate Cyclohydrolase, EC 3.5.4.9
   H2O + 5,10-Methenyltetrahydrofolate ⇌ 10-Formyltetrahydrofolate + H+  (cytosol)
   Genes: BAC51E_RS12250 and BAC51E_RS12250

15. Folylpolyglutamate Synthetase (10Fthf), EC 6.3.2.17
   10-Formyltetrahydrofolate + ATP + 4 L-glutamate → 10-formyltetrahydrofolate-[Glu](5) + ADP + 3 H2O + H+ + phosphate  (cytosol)
   Genes: BAC51E_RS15875 and BAC51E_RS15875

16. formyltetrahydrofolate deformylase, EC 3.5.1.10
   10-Formyltetrahydrofolate + H2O → Formate + H+ + 5,6,7,8-Tetrahydrofolate  (cytosol)
   Genes: BAC51E_RS08400 or WP_003327388.1

17. rxn03005
   N2-Formyl-N1-(5-phospho-D-ribosyl)glycinamide + 2 H+ + 5,6,7,8-Tetrahydrofolate ⇌ N1-(5-Phospho-D-ribosyl)glycinamide + H2O + 5,10-Methenyltetrahydrofolate  (cytosol)
   Genes: WP_003328465.1 or BAC51E_RS01355

18. dihydropteroate synthase, EC 2.5.1.15
   2-Amino-4-hydroxy-6-hydroxymethyl-7,8-dihydropteridine diphosphate + 4-Aminobenzoate → Dihydropteroate + Diphosphate  (cytosol)
   Genes: 882455.3.4129.peg

19. alkaline phosphatase (Dihydroneopterin), EC 3.1.3.1
   7,8-dihydroneopterin 3-triphosphate(4-) + 3 H2O → Dihydroneopterin + 2 H+ + 3 phosphate  (cytosol)
   Genes: WP_003327981.1 or BAC51E_RS16180 or BAC51E_RS18270 or WP_034718108.1 or WP_003327819.1

20. dihydroneopterin aldolase, EC 4.1.2.25
   Dihydroneopterin → 2-Amino-4-hydroxy-6-hydroxymethyl-7,8-dihydropteridine + glycolaldehyde  (cytosol)
   Genes: 882455.3.4128_7.peg

21. 2-amino-4-hydroxy-6-hydroxymethyldihydropteridine diphosphokinase, EC 2.7.6.3
   2-Amino-4-hydroxy-6-hydroxymethyl-7,8-dihydropteridine + ATP → 2-Amino-4-hydroxy-6-hydroxymethyl-7,8-dihydropteridine diphosphate + AMP + H+  (cytosol)
   Genes: 882455.3.4127.peg or 882455.3.621_1.peg

22. Meso-diaminopimelate D-dehydrogenase, EC 1.4.1.16
   meso-2,6-Diaminoheptanedioate + H2O + NADP+ ⇌ H+ + L-2-Amino-6-oxopimelate + NADPH + Ammonium  (cytosol)
   Genes: 882455.3.2442.peg

23. Dihydroneopterin triphosphate pyrophosphatase, EC 3.6.1.-
   7,8-dihydroneopterin 3-triphosphate(4-) + H2O → Dihydroneopterin monophosphate + H+ + Diphosphate  (cytosol)

24. Dihydroneopterin monophosphate dephosphorylase, EC 3.6.1.-
   Dihydroneopterin monophosphate + H2O → Dihydroneopterin + phosphate  (cytosol)

25. 5-Formethyltetrahydrofolate Cyclo-Ligase, EC 6.3.3.2
   5-formyltetrahydrofolate(2-) + ATP → ADP + 5,10-Methenyltetrahydrofolate + phosphate  (cytosol)
   Genes: BAC51E_RS12540 or WP_003325408.1

26. GTP 7, 8-8, 9-Dihydrolase, EC 3.5.4.16
   GTP + H2O → Formamidopyrimidine nucleoside triphosphate  (cytosol)
   Genes: BAC51E_RS03055 or BAC51E_RS13410 or (WP_003328458.1 or BAC51E_RS07670 or BAC51E_RS01325 or WP_003329142.1)

27. Formamidopyrimidine Nucleoside Triphosphate 7, 8-8, 9-Dihydrolase, EC 3.5.4.16
   Formamidopyrimidine nucleoside triphosphate + H2O → 2,5-Diaminopyrimidine nucleoside triphosphate + Formate + H+  (cytosol)
   Genes: BAC51E_RS03055 or BAC51E_RS13410 or (WP_003329142.1 or BAC51E_RS07670 or BAC51E_RS01325 or WP_003328458.1)

28. GTP 7, 8-8, 9-Dihydrolase, EC 3.5.4.16
   2,5-Diaminopyrimidine nucleoside triphosphate → 2,5-Diamino-6-(5-triphosphoryl-3,4-trihydroxy-2-oxopentyl)- amino-4-oxopyrimidine  (cytosol)
   Genes: BAC51E_RS03055 or BAC51E_RS13410 or (BAC51E_RS01325 or BAC51E_RS07670 or WP_003329142.1 or WP_003328458.1)

29. 2-Amino-4-Hydroxy-6- (Erythro-1, 2, 3-Trihydroxypropyl) Dihydropteridine Triphosphate 7, 8-8, 9-Dihydrolase, EC 3.5.4.16
   7,8-dihydroneopterin 3-triphosphate(4-) + H2O → 2,5-Diamino-6-(5-triphosphoryl-3,4-trihydroxy-2-oxopentyl)- amino-4-oxopyrimidine  (cytosol)
   Genes: BAC51E_RS03055 or BAC51E_RS13410 or (WP_003328458.1 or WP_003329142.1 or BAC51E_RS01325 or BAC51E_RS07670)

Genes: WP_010788572.1, BAC51E_RS07050, 882455.3.4130.peg, 882455.3.4131_21.peg, 882455.3.4132_22.peg, WP_003327981.1, BAC51E_RS16180, BAC51E_RS18270, WP_034718108.1, WP_003327819.1, 882455.3.2442.peg, BAC51E_RS18185, WP_003325705.1, 882455.3.3091_12.peg, 882455.3.3837_12.peg, 882455.3.3337_11_19.peg, 882455.3.4128_7.peg, BAC51E_RS19560, WP_003328546.1, WP_004429779.1, 882455.3.4129.peg, WP_003328465.1, BAC51E_RS01355, BAC51E_RS15875, BAC51E_RS12540, WP_003325408.1, BAC51E_RS08400, WP_003327388.1, 882455.3.4127.peg, 882455.3.621_1.peg, BAC51E_RS03550, BAC51E_RS12250, BAC51E_RS03055, BAC51E_RS13410, WP_003328458.1, BAC51E_RS07670, BAC51E_RS01325, WP_003329142.1